A KEGG organism pathway
Organism: Aminobacter aminovorans (Prokaryotes > Bacteria > Alphaproteobacteria > Aminobacter) (part 3 of 3)
Genes are placed on KEGG's reference pathway by orthology. The organism may not use every step.

[Further reactions]
* Carbamoyl phosphate <=> Ammonia + CO2. ATP + Ammonia + HCO3- <=> ADP + Carbamoyl phosphate + H2O (R00150, EC 2.7.2.2). Catalysed by carbamate kinase: AA2016_3208, AA2016_3217.
* D-Glucose 1-phosphate <=> UDP-glucose. UTP + D-Glucose 1-phosphate <=> Diphosphate + UDP-glucose (R00289, EC 2.7.7.9). Catalysed by UTP--glucose-1-phosphate uridylyltransferase: AA2016_1060, AA2016_2021.
* UDP-glucose <=> UDP-glucuronate. UDP-glucose + H2O + 2 NAD+ <=> UDP-glucuronate + 2 NADH + 2 H+ (R00286, EC 1.1.1.22). Catalysed by UDPglucose 6-dehydrogenase: AA2016_0823, AA2016_1051.
* 4-Carboxy-4-hydroxy-2-oxoadipate <=> Pyruvate + Oxaloacetate. 4-Carboxy-4-hydroxy-2-oxoadipate <=> Oxaloacetate + Pyruvate (R00350, EC 4.1.3.17). Catalysed by 4-hydroxy-4-methyl-2-oxoglutarate aldolase: AA2016_5563, AA2016_5657, AA2016_5659.
* O-Phospho-L-serine <=> L-Serine. O-Phospho-L-serine + H2O <=> L-Serine + Orthophosphate (R00582, EC 3.1.3.3). Catalysed by phosphoserine phosphatase: AA2016_2861.
* Ethanol <=> Acetaldehyde. Ethanol + NAD+ <=> Acetaldehyde + NADH + H+ (R00754, EC 1.1.1.1). Catalysed by S-(hydroxymethyl)glutathione dehydrogenase / alcohol dehydrogenase: AA2016_1680, AA2016_3423; alcohol dehydrogenase, propanol-preferring: AA2016_3227, AA2016_5470.
* D-Fructose 1-phosphate <=> Glycerone phosphate. D-Fructose 1-phosphate <=> Glycerone phosphate + D-Glyceraldehyde (R02568, EC 4.1.2.13). Catalysed by fructose-bisphosphate aldolase, class I: AA2016_1546.
* alpha-D-Glucose <=> beta-D-Glucose (R01602, EC 5.1.3.3). Catalysed by aldose 1-epimerase: AA2016_2134, AA2016_4945.
* beta-D-Glucose <=> D-Glucono-1,5-lactone. beta-D-Glucose + NAD+ <=> D-Glucono-1,5-lactone + NADH + H+ (R01520, EC 1.1.1.47). Catalysed by glucose 1-dehydrogenase: AA2016_1516.
* beta-D-Glucose <=> D-Glucono-1,5-lactone. beta-D-Glucose + NADP+ <=> D-Glucono-1,5-lactone + NADPH + H+ (R01521, EC 1.1.1.47). Catalysed by glucose 1-dehydrogenase: AA2016_1516.
* beta-D-Glucose <=> beta-D-Glucose 6-phosphate. ATP + beta-D-Glucose <=> ADP + beta-D-Glucose 6-phosphate (R01600, EC 2.7.1.2). Catalysed by glucokinase: AA2016_0697.
* alpha-D-Glucose <=> alpha-D-Glucose 6-phosphate. ATP + alpha-D-Glucose <=> ADP + alpha-D-Glucose 6-phosphate (R01786, EC 2.7.1.2). Catalysed by glucokinase: AA2016_0697.
* D-Glucose 1-phosphate <=> alpha-D-Glucose 6-phosphate (R00959, EC 5.4.2.2). Catalysed by phosphoglucomutase: AA2016_4740; phosphomannomutase / phosphoglucomutase: AA2016_4731.
* Butanal <=> Butanoyl-CoA. Butanal + CoA + NAD+ <=> Butanoyl-CoA + NADH + H+ (R01172, EC 1.2.1.10). Catalysed by acetaldehyde dehydrogenase: AA2016_6634.
* myo-Inositol <=> 2,4,6/3,5-Pentahydroxycyclohexanone. myo-Inositol + NAD+ <=> 2,4,6/3,5-Pentahydroxycyclohexanone + NADH + H+ (R01183, EC 1.1.1.18). Catalysed by myo-inositol 2-dehydrogenase / D-chiro-inositol 1-dehydrogenase: AA2016_2143.
* 2,4,6/3,5-Pentahydroxycyclohexanone <=> 3D-3,5/4-Trihydroxycyclohexane-1,2-dione. 2,4,6/3,5-Pentahydroxycyclohexanone <=> 3D-3,5/4-Trihydroxycyclohexane-1,2-dione + H2O (R02782, EC 4.2.1.44). Catalysed by inosose dehydratase: AA2016_2146.
* 3D-3,5/4-Trihydroxycyclohexane-1,2-dione <=> 5-Deoxy-D-glucuronate. 3D-3,5/4-Trihydroxycyclohexane-1,2-dione + H2O <=> 5-Deoxy-D-glucuronate (R08603, EC 3.7.1.22). Catalysed by 3D-(3,5/4)-trihydroxycyclohexane-1,2-dione acylhydrolase (decyclizing): AA2016_2145.
* 5-Deoxy-D-glucuronate <=> 2-Deoxy-5-keto-D-gluconic acid (R08503, EC 5.3.1.30). Catalysed by 5-deoxy-glucuronate isomerase: AA2016_2148.
* 2-Deoxy-5-keto-D-gluconic acid <=> 2-Deoxy-5-keto-D-gluconic acid 6-phosphate. 2-Deoxy-5-keto-D-gluconic acid + ATP <=> 2-Deoxy-5-keto-D-gluconic acid 6-phosphate + ADP (R05661, EC 2.7.1.92). Catalysed by 5-dehydro-2-deoxygluconokinase: AA2016_2144.
* Benzoyl phosphate <=> Benzoate. Benzoyl phosphate + H2O <=> Benzoate + Orthophosphate (R01421, EC 3.6.1.7). Catalysed by acylphosphatase: AA2016_0103.
* Pyridoxamine <=> Pyridoxal. Pyridoxamine + H2O + Oxygen <=> Pyridoxal + Ammonia + Hydrogen peroxide (R01710, EC 1.4.3.5). Catalysed by pyridoxamine 5'-phosphate oxidase: AA2016_4863.
* Pyridoxine <=> Pyridoxal. Pyridoxine + Oxygen <=> Pyridoxal + Hydrogen peroxide (R01711, EC 1.4.3.5). Catalysed by pyridoxamine 5'-phosphate oxidase: AA2016_4863.
* L-Homoserine <=> O-Phospho-L-homoserine. ATP + L-Homoserine <=> ADP + O-Phospho-L-homoserine (R01771, EC 2.7.1.39). Catalysed by homoserine kinase type II: AA2016_4829, AA2016_6183.
* O-Phospho-L-homoserine <=> L-Threonine. O-Phospho-L-homoserine + H2O <=> L-Threonine + Orthophosphate (R01466, EC 4.2.3.1). Catalysed by threonine synthase: AA2016_4821, AA2016_5081, AA2016_6131, AA2016_6184, AA2016_6363.
* L-Threonine <=> Glycine. L-Threonine <=> Glycine + Acetaldehyde (R00751, EC 4.1.2.48). Catalysed by threonine aldolase: AA2016_2016, AA2016_6200.
* L-Homoserine <=> L-Aspartate 4-semialdehyde. L-Homoserine + NAD+ <=> L-Aspartate 4-semialdehyde + NADH + H+ (R01773, EC 1.1.1.3). Catalysed by homoserine dehydrogenase: AA2016_3392.
* L-Homoserine <=> L-Aspartate 4-semialdehyde. L-Homoserine + NADP+ <=> L-Aspartate 4-semialdehyde + NADPH + H+ (R01775, EC 1.1.1.3). Catalysed by homoserine dehydrogenase: AA2016_3392.
* L-Homoserine <=> O-Succinyl-L-homoserine. Succinyl-CoA + L-Homoserine <=> CoA + O-Succinyl-L-homoserine (R01777, EC 2.3.1.46). Catalysed by homoserine O-acetyltransferase/O-succinyltransferase: AA2016_3382; homoserine O-succinyltransferase/O-acetyltransferase: AA2016_1733.
* 3-[(3aS,4S,7aS)-7a-Methyl-1,5-dioxo-octahydro-1H-inden-4-yl]propanoate <=> 3-[(3aS,4S,7aS)-7a-Methyl-1,5-dioxo-octahydro-1H-inden-4-yl]propanoyl-CoA. ATP + 3-[(3aS,4S,7aS)-7a-Methyl-1,5-dioxo-octahydro-1H-inden-4-yl]propanoate + CoA <=> AMP + Diphosphate + 3-[(3aS,4S,7aS)-7a-Methyl-1,5-dioxo-octahydro-1H-inden-4-yl]propanoyl-CoA (R10769, EC 6.2.1.41). Catalysed by HIP---CoA ligase: AA2016_1500, AA2016_3673.
* 3-[(3aS,4S,7aS)-7a-Methyl-1,5-dioxo-octahydro-1H-inden-4-yl]propanoyl-CoA <=> 3-[(3aS,4S,5R,7aS)-5-Hydroxy-7a-methyl-1-oxooctahydro-1H-inden-4-yl]propanoyl-CoA (R13475, EC 1.1.-.-). Catalysed by hydroxylacyl dehydrogenase: AA2016_3633.
* L-Rhamnose <=> L-Rhamnulose (R02437, EC 5.3.1.14). Catalysed by L-rhamnose isomerase / sugar isomerase: AA2016_5522.
* 2,4-Diketo-3-deoxy-L-fuconate <=> (S)-Lactate. 2,4-Diketo-3-deoxy-L-fuconate + H2O <=> (S)-Lactate + Pyruvate (R10691, EC 3.7.1.26). Catalysed by 2,4-didehydro-3-deoxy-L-rhamnonate hydrolase: AA2016_0905, AA2016_1098.
* Trimethylamine N-oxide <=> Dimethylamine. Trimethylamine N-oxide <=> Dimethylamine + Formaldehyde (R02512, EC 4.1.2.32). Catalysed by trimethylamine-oxide aldolase: AA2016_5253.
* 4-Hydroxyphenylacetate <=> 3,4-Dihydroxyphenylacetate. 4-Hydroxyphenylacetate + Oxygen + NADH + H+ <=> 3,4-Dihydroxyphenylacetate + NAD+ + H2O (R02698, EC 1.14.14.9). Catalysed by 4-hydroxyphenylacetate 3-monooxygenase: AA2016_5887.
* N-Succinyl-LL-2,6-diaminoheptanedioate <=> LL-2,6-Diaminoheptanedioate. N-Succinyl-LL-2,6-diaminoheptanedioate + H2O <=> Succinate + LL-2,6-Diaminoheptanedioate (R02734, EC 3.5.1.18). Catalysed by succinyl-diaminopimelate desuccinylase: AA2016_3059, AA2016_5451.
* LL-2,6-Diaminoheptanedioate <=> meso-2,6-Diaminoheptanedioate (R02735, EC 5.1.1.7). Catalysed by diaminopimelate epimerase: AA2016_0953.
* meso-2,6-Diaminoheptanedioate <=> L-Lysine. meso-2,6-Diaminoheptanedioate <=> L-Lysine + CO2 (R00451, EC 4.1.1.20). Catalysed by diaminopimelate decarboxylase: AA2016_1750.
* Vanillate <=> 3,4-Dihydroxybenzoate. Vanillate + Oxygen + NADH + H+ <=> 3,4-Dihydroxybenzoate + NAD+ + H2O + Formaldehyde (R05274, EC 1.14.13.82). Catalysed by vanillate monooxygenase ferredoxin subunit: AA2016_4091.
* 5-Carboxyvanillic acid <=> 4-[2-(5-Carboxy-2-hydroxy-3-methoxyphenyl)-2-oxoethylidene]-2-hydroxy-2-pentenedioate. 4-[2-(5-Carboxy-2-hydroxy-3-methoxyphenyl)-2-oxoethylidene]-2-hydroxy-2-pentenedioate + H2O <=> 5-Carboxyvanillic acid + 4-Methylene-2-oxoglutarate (R09277). Catalysed by OH-DDVA meta-cleavage compound hydrolase: AA2016_5661.
* L-Fuculose 1-phosphate <=> (S)-Lactaldehyde + Glycerone phosphate. L-Fuculose 1-phosphate <=> Glycerone phosphate + (S)-Lactaldehyde (R02262, EC 4.1.2.17). Catalysed by L-fuculose-phosphate aldolase: AA2016_5524.
* 2-Carboxy-2,5-dihydro-5-oxofuran-2-acetate <=> 2-Oxo-2,3-dihydrofuran-5-acetate. 2-Carboxy-2,5-dihydro-5-oxofuran-2-acetate <=> 2-Oxo-2,3-dihydrofuran-5-acetate + CO2 (R03470, EC 4.1.1.44). Catalysed by 4-carboxymuconolactone decarboxylase: AA2016_1264.
* 3-Hydroxy-3-(4-methylpent-3-en-1-yl)glutaryl-CoA <=> 7-Methyl-3-oxo-6-octenoyl-CoA. 3-Hydroxy-3-(4-methylpent-3-en-1-yl)glutaryl-CoA <=> 7-Methyl-3-oxo-6-octenoyl-CoA + Acetate (R08090, EC 4.1.3.4). Catalysed by hydroxymethylglutaryl-CoA lyase: AA2016_6088.
* 7-Methyl-3-oxo-6-octenoyl-CoA <=> 5-Methylhex-4-enoyl-CoA + Acetyl-CoA. 7-Methyl-3-oxo-6-octenoyl-CoA + CoA <=> 5-Methylhex-4-enoyl-CoA + Acetyl-CoA (R08091, EC 2.3.1.16). Catalysed by acetyl-CoA acyltransferase: AA2016_3648, AA2016_3676.
* (2E)-5-Methylhexa-2,4-dienoyl-CoA <=> 3-Hydroxy-5-methylhex-4-enoyl-CoA. (2E)-5-Methylhexa-2,4-dienoyl-CoA + H2O <=> 3-Hydroxy-5-methylhex-4-enoyl-CoA (R08093, EC 4.2.1.17). Catalysed by enoyl-CoA hydratase: AA2016_5504; 3-hydroxyacyl-CoA dehydrogenase / enoyl-CoA hydratase / 3-hydroxybutyryl-CoA epimerase: AA2016_5324.
* 3-Hydroxy-5-methylhex-4-enoyl-CoA <=> 5-Methyl-3-oxo-4-hexenoyl-CoA. 3-Hydroxy-5-methylhex-4-enoyl-CoA + NAD+ <=> 5-Methyl-3-oxo-4-hexenoyl-CoA + NADH + H+ (R08094, EC 1.1.1.35). Catalysed by 3-hydroxyacyl-CoA dehydrogenase / enoyl-CoA hydratase / 3-hydroxybutyryl-CoA epimerase: AA2016_5324.
* 5-Methyl-3-oxo-4-hexenoyl-CoA <=> 3-Methylcrotonyl-CoA. 5-Methyl-3-oxo-4-hexenoyl-CoA + CoA <=> 3-Methylcrotonyl-CoA + Acetyl-CoA (R08095, EC 2.3.1.16). Catalysed by acetyl-CoA acyltransferase: AA2016_3648, AA2016_3676.
* Chloranil <=> Tetrachlorohydroquinone. Tetrachlorohydroquinone + NAD+ <=> Chloranil + NADH + H+ (R11585, EC 1.1.1.404). Catalysed by tetrachlorobenzoquinone reductase: AA2016_5653.
* 2-Aminoethylphosphonate <=> Phosphonoacetaldehyde. 2-Aminoethylphosphonate + Pyruvate <=> Phosphonoacetaldehyde + L-Alanine (R04152, EC 2.6.1.37). Catalysed by 2-aminoethylphosphonate-pyruvate transaminase: AA2016_5849.
* O-Phospho-L-serine <=> 3-Phosphonooxypyruvate. O-Phospho-L-serine + 2-Oxoglutarate <=> 3-Phosphonooxypyruvate + L-Glutamate (R04173, EC 2.6.1.52). Catalysed by phosphoserine aminotransferase: AA2016_1382.
* 2,3,4,5-Tetrahydrodipicolinate <=> (2S,4S)-4-Hydroxy-2,3,4,5-tetrahydrodipicolinate. 2,3,4,5-Tetrahydrodipicolinate + NAD+ + H2O <=> (2S,4S)-4-Hydroxy-2,3,4,5-tetrahydrodipicolinate + NADH + H+ (R04198, EC 1.17.1.8). Catalysed by 4-hydroxy-tetrahydrodipicolinate reductase: AA2016_0699, AA2016_3453.
* 2,3,4,5-Tetrahydrodipicolinate <=> (2S,4S)-4-Hydroxy-2,3,4,5-tetrahydrodipicolinate. 2,3,4,5-Tetrahydrodipicolinate + NADP+ + H2O <=> (2S,4S)-4-Hydroxy-2,3,4,5-tetrahydrodipicolinate + NADPH + H+ (R04199, EC 1.17.1.8). Catalysed by 4-hydroxy-tetrahydrodipicolinate reductase: AA2016_0699, AA2016_3453.
* 3-Chloro-cis,cis-muconate <=> Protoanemonin. 3-Chloro-cis,cis-muconate <=> Protoanemonin + Hydrochloric acid + CO2 (R05390, EC 5.5.1.1). Catalysed by muconate cycloisomerase: AA2016_5619.
* 2,3,4,5-Tetrahydrodipicolinate <=> N-Succinyl-2-L-amino-6-oxoheptanedioate. Succinyl-CoA + 2,3,4,5-Tetrahydrodipicolinate + H2O <=> CoA + N-Succinyl-2-L-amino-6-oxoheptanedioate (R04365, EC 2.3.1.117). Catalysed by 2,3,4,5-tetrahydropyridine-2,6-dicarboxylate N-succinyltransferase: AA2016_5445, AA2016_6034.
* N-Succinyl-LL-2,6-diaminoheptanedioate <=> N-Succinyl-2-L-amino-6-oxoheptanedioate. N-Succinyl-LL-2,6-diaminoheptanedioate + 2-Oxoglutarate <=> N-Succinyl-2-L-amino-6-oxoheptanedioate + L-Glutamate (R04475, EC 2.6.1.17). Catalysed by acetylornithine/N-succinyldiaminopimelate aminotransferase: AA2016_5308.
* 3-Sulfocatechol <=> 2-Hydroxymuconate. 3-Sulfocatechol + Oxygen + H2O <=> 2-Hydroxymuconate + Sulfite (R07795, EC 1.13.11.2). Catalysed by catechol 2,3-dioxygenase: AA2016_3149.
* 1,2-Dichloroethane <=> 2-Chloroethanol. 1,2-Dichloroethane + H2O <=> 2-Chloroethanol + Hydrochloric acid (R05284, EC 3.8.1.5). Catalysed by haloalkane dehalogenase: AA2016_0996.
* Chloroacetaldehyde <=> Chloroacetic acid. Chloroacetaldehyde + NAD+ + H2O <=> Chloroacetic acid + NADH + H+ (R05286, EC 1.2.1.3). Catalysed by aldehyde dehydrogenase (NAD+): AA2016_0470, AA2016_1131, AA2016_1866, AA2016_4111, AA2016_5420, AA2016_6178.
* Chloroacetic acid <=> Glycolate. Chloroacetic acid + H2O <=> Glycolate + Hydrochloric acid (R05287, EC 3.8.1.2). Catalysed by 2-haloacid dehalogenase: AA2016_4716, AA2016_6175, AA2016_6208.
* 4-Methylmuconolactone <=> 3-Methyl-cis,cis-hexadienedioate (R05300, EC 5.5.1.1). Catalysed by muconate cycloisomerase: AA2016_5619.
* trans-1,3-Dichloropropene <=> trans-3-Chloro-2-propene-1-ol. trans-1,3-Dichloropropene + H2O <=> trans-3-Chloro-2-propene-1-ol + Hydrochloric acid (R05367, EC 3.8.1.5). Catalysed by haloalkane dehalogenase: AA2016_0996.
* trans-3-Chloro-2-propene-1-ol <=> trans-3-Chloroallyl aldehyde. trans-3-Chloro-2-propene-1-ol + NAD+ <=> trans-3-Chloroallyl aldehyde + NADH + H+ (R05233, EC 1.1.1.1). Catalysed by S-(hydroxymethyl)glutathione dehydrogenase / alcohol dehydrogenase: AA2016_1680, AA2016_3423; alcohol dehydrogenase, propanol-preferring: AA2016_3227, AA2016_5470.
* trans-3-Chloroallyl aldehyde <=> trans-3-Chloroacrylic acid. trans-3-Chloroallyl aldehyde + H2O <=> trans-3-Chloroacrylic acid + 2 H+ (R05237, EC 1.2.1.3). Catalysed by aldehyde dehydrogenase (NAD+): AA2016_0470, AA2016_1131, AA2016_1866, AA2016_4111, AA2016_5420, AA2016_6178.
* cis-1,3-Dichloropropene <=> cis-3-Chloro-2-propene-1-ol. cis-1,3-Dichloropropene + H2O <=> cis-3-Chloro-2-propene-1-ol + Hydrochloric acid (R05368, EC 3.8.1.5). Catalysed by haloalkane dehalogenase: AA2016_0996.
* cis-3-Chloro-2-propene-1-ol <=> cis-3-Chloroallyl aldehyde. cis-3-Chloro-2-propene-1-ol + NAD+ <=> cis-3-Chloroallyl aldehyde + NADH + H+ (R05234, EC 1.1.1.1). Catalysed by S-(hydroxymethyl)glutathione dehydrogenase / alcohol dehydrogenase: AA2016_1680, AA2016_3423; alcohol dehydrogenase, propanol-preferring: AA2016_3227, AA2016_5470.
* cis-3-Chloroallyl aldehyde <=> cis-3-Chloroacrylic acid. cis-3-Chloroallyl aldehyde + H2O <=> cis-3-Chloroacrylic acid + 2 H+ (R05238, EC 1.2.1.3). Catalysed by aldehyde dehydrogenase (NAD+): AA2016_0470, AA2016_1131, AA2016_1866, AA2016_4111, AA2016_5420, AA2016_6178.
* 1,3,4,6-Tetrachloro-1,4-cyclohexadiene <=> 2,4,5-Trichloro-2,5-cyclohexadiene-1-ol. 1,3,4,6-Tetrachloro-1,4-cyclohexadiene + H2O <=> 2,4,5-Trichloro-2,5-cyclohexadiene-1-ol + Hydrochloric acid (R05369, EC 3.8.1.5). Catalysed by haloalkane dehalogenase: AA2016_0996.
* 2,4,5-Trichloro-2,5-cyclohexadiene-1-ol <=> 2,5-Dichloro-2,5-cyclohexadiene-1,4-diol. 2,4,5-Trichloro-2,5-cyclohexadiene-1-ol + H2O <=> 2,5-Dichloro-2,5-cyclohexadiene-1,4-diol + Hydrochloric acid (R05370, EC 3.8.1.5). Catalysed by haloalkane dehalogenase: AA2016_0996.
* 3-Vinylcatechol <=> 2-Hydroxy-6-oxoocta-2,4,7-trienoate. 3-Vinylcatechol + Oxygen <=> 2-Hydroxy-6-oxoocta-2,4,7-trienoate (R05404, EC 1.13.11.2). Catalysed by catechol 2,3-dioxygenase: AA2016_3149.
* Phenylacetaldehyde <=> Phenylacetic acid. Phenylacetaldehyde + NAD+ + H2O <=> Phenylacetic acid + NADH + H+ (R02536, EC 1.2.1.39). Catalysed by phenylacetaldehyde dehydrogenase: AA2016_2660, AA2016_6014.
* Benzoylacetyl-CoA <=> Benzoyl-CoA. Benzoylacetyl-CoA + CoA <=> Benzoyl-CoA + Acetyl-CoA (R05506, EC 2.3.1.16). Catalysed by acetyl-CoA acyltransferase: AA2016_3648, AA2016_3676.
* 3-(3-Hydroxyphenyl)propanoic acid <=> 3-(2,3-Dihydroxyphenyl)propanoate. 3-(3-Hydroxyphenyl)propanoic acid + Oxygen + NADH + H+ <=> 3-(2,3-Dihydroxyphenyl)propanoate + H2O + NAD+ (R06786, EC 1.14.13.127). Catalysed by 3-(3-hydroxy-phenyl)propionate hydroxylase: AA2016_6097, AA2016_6581, AA2016_6624.
* Phenylpropanoate <=> cis-3-(Carboxy-ethyl)-3,5-cyclo-hexadiene-1,2-diol. Phenylpropanoate + Oxygen + NADH + H+ <=> cis-3-(Carboxy-ethyl)-3,5-cyclo-hexadiene-1,2-diol + NAD+ (R06782, EC 1.14.12.19). Catalysed by 3-phenylpropionate/trans-cinnamate dioxygenase ferredoxin reductase component: AA2016_0502, AA2016_1169, AA2016_1196, AA2016_2135, AA2016_5380; 3-phenylpropionate/trans-cinnamate dioxygenase ferredoxin component: AA2016_2136.
* 4-Chlorocatechol <=> 5-Chloro-2-hydroxymuconic semialdehyde. 4-Chlorocatechol + Oxygen <=> 5-Chloro-2-hydroxymuconic semialdehyde (R05406, EC 1.13.11.2). Catalysed by catechol 2,3-dioxygenase: AA2016_3149.
* Lactoyl-CoA <=> (S)-Lactate. Lactoyl-CoA + Acetate <=> (S)-Lactate + Acetyl-CoA (R05508, EC 2.8.3.1). Catalysed by propionate CoA-transferase: AA2016_1986.
* Trimethylamine N-oxide <=> Trimethylamine. Trimethylamine + NADPH + H+ + Oxygen <=> Trimethylamine N-oxide + NADP+ + H2O (R05623, EC 1.14.13.148). Catalysed by trimethylamine monooxygenase: AA2016_5256.
* Ferulate <=> Feruloyl-CoA. Ferulate + CoA + ATP <=> Feruloyl-CoA + Products of ATP breakdown (R05744, EC 6.2.1.34). Catalysed by trans-feruloyl-CoA synthase: AA2016_5978.
* 1-Hydroxymethylnaphthalene <=> 1-Naphthaldehyde. 1-Hydroxymethylnaphthalene + NAD+ <=> 1-Naphthaldehyde + NADH + H+ (R06917, EC 1.1.1.1). Catalysed by S-(hydroxymethyl)glutathione dehydrogenase / alcohol dehydrogenase: AA2016_1680, AA2016_3423; alcohol dehydrogenase, propanol-preferring: AA2016_3227, AA2016_5470.
* (2-Naphthyl)methanol <=> 2-Naphthaldehyde. (2-Naphthyl)methanol + NAD+ <=> 2-Naphthaldehyde + NADH + H+ (R06927, EC 1.1.1.1). Catalysed by S-(hydroxymethyl)glutathione dehydrogenase / alcohol dehydrogenase: AA2016_1680, AA2016_3423; alcohol dehydrogenase, propanol-preferring: AA2016_3227, AA2016_5470.
* Phenylacetonitrile <=> 2-Phenylacetamide. Phenylacetonitrile + H2O <=> 2-Phenylacetamide (R07854, EC 4.2.1.84). Catalysed by nitrile hydratase subunit alpha: AA2016_2873; nitrile hydratase subunit beta: AA2016_2874.
* 2-Phenylacetamide <=> Phenylacetic acid. 2-Phenylacetamide + H2O <=> Phenylacetic acid + Ammonia (R02540, EC 3.5.1.4). Catalysed by amidase: AA2016_0162, AA2016_0339, AA2016_2062.
* Phenylacetonitrile <=> Phenylacetic acid. Phenylacetonitrile + 2 H2O <=> Phenylacetic acid + Ammonia (R07855, EC 3.5.5.1). Catalysed by nitrilase: AA2016_6003.
* beta-1,2,3,4,5,6-Hexachlorocyclohexane <=> beta-2,3,4,5,6-Pentachlorocyclohexanol. beta-1,2,3,4,5,6-Hexachlorocyclohexane + H2O <=> beta-2,3,4,5,6-Pentachlorocyclohexanol + Hydrochloric acid (R07669, EC 3.8.1.5). Catalysed by haloalkane dehalogenase: AA2016_0996.
* beta-2,3,4,5,6-Pentachlorocyclohexanol <=> beta-2,3,5,6-Tetrachloro-1,4-cyclohexanediol. beta-2,3,4,5,6-Pentachlorocyclohexanol + H2O <=> beta-2,3,5,6-Tetrachloro-1,4-cyclohexanediol + Hydrochloric acid (R07670, EC 3.8.1.5). Catalysed by haloalkane dehalogenase: AA2016_0996.
* Bromoxynil <=> 3,5-Dibromo-4-hydroxybenzamide. Bromoxynil + H2O <=> 3,5-Dibromo-4-hydroxybenzamide (R07780, EC 4.2.1.84). Catalysed by nitrile hydratase subunit alpha: AA2016_2873; nitrile hydratase subunit beta: AA2016_2874.
* Benzonitrile <=> Benzoate. Benzonitrile + 2 H2O <=> Benzoate + Ammonia (R05591, EC 3.5.5.1). Catalysed by nitrilase: AA2016_6003.
* Benzonitrile <=> Benzamide. Benzonitrile + H2O <=> Benzamide (R05596, EC 4.2.1.84). Catalysed by nitrile hydratase subunit alpha: AA2016_2873; nitrile hydratase subunit beta: AA2016_2874.
* Benzamide <=> Benzoate. Benzamide + H2O <=> Benzoate + Ammonia (R05590, EC 3.5.1.4). Catalysed by amidase: AA2016_0162, AA2016_0339, AA2016_2062.
* 3-Fluoro-cis,cis-muconate <=> 4-Fluoromuconolactone (R08116, EC 5.5.1.1). Catalysed by muconate cycloisomerase: AA2016_5619.
* L-Fucono-1,5-lactone <=> L-Fuconate. L-Fucono-1,5-lactone + H2O <=> L-Fuconate (R10689, EC 3.1.1.120). Catalysed by L-fucono-1,5-lactonase: AA2016_0909.
* L-Fuconate <=> 2-Dehydro-3-deoxy-L-fuconate. L-Fuconate <=> 2-Dehydro-3-deoxy-L-fuconate + H2O (R03688, EC 4.2.1.68). Catalysed by L-fuconate dehydratase: AA2016_0904.
* 2-Dehydro-3-deoxy-L-fuconate <=> 2,4-Diketo-3-deoxy-L-fuconate. 2-Dehydro-3-deoxy-L-fuconate + NAD+ <=> 2,4-Diketo-3-deoxy-L-fuconate + NADH + H+ (R10690, EC 1.1.1.434). Catalysed by 2-dehydro-3-deoxy-L-fuconate 4-dehydrogenase: AA2016_0910.
* D-erythro-3-Hydroxyaspartate <=> Glyoxylate + Glycine. D-erythro-3-Hydroxyaspartate <=> Glycine + Glyoxylate (R09718, EC 4.1.3.41). Catalysed by 3-hydroxy-D-aspartate aldolase: AA2016_6017, AA2016_6438.
* 1D-chiro-Inositol <=> 1-Keto-D-chiro-inositol. 1D-chiro-Inositol + NAD+ <=> 1-Keto-D-chiro-inositol + NADH + H+ (R09951, EC 1.1.1.369). Catalysed by myo-inositol 2-dehydrogenase / D-chiro-inositol 1-dehydrogenase: AA2016_2143.
* 1-Keto-D-chiro-inositol <=> 2,4,6/3,5-Pentahydroxycyclohexanone (R09952, EC 5.3.99.11). Catalysed by 2-keto-myo-inositol isomerase: AA2016_2139.
* Methanesulfonic acid <=> Sulfite. Methanesulfonic acid + Reduced FMN + Oxygen <=> FMN + Sulfite + H2O + Formaldehyde (R10206, EC 1.14.14.34, 1.14.14.5). Catalysed by FMN reductase: AA2016_1459, AA2016_4971; alkanesulfonate monooxygenase: AA2016_2904.
* D-Glucosaminate-6-phosphate <=> 2-Dehydro-3-deoxy-6-phospho-D-gluconate. D-Glucosaminate-6-phosphate <=> 2-Dehydro-3-deoxy-6-phospho-D-gluconate + Ammonia (R10408, EC 4.3.1.29). Catalysed by D-glucosaminate-6-phosphate ammonia-lyase: AA2016_5575.
* beta-L-Fucopyranose <=> L-Fucono-1,5-lactone. beta-L-Fucopyranose + NADP+ <=> L-Fucono-1,5-lactone + NADPH + H+ (R13105, EC 1.1.1.435). Catalysed by L-fucose dehydrogenase: AA2016_0903.
* D-erythro-3-Hydroxyaspartate <=> Iminoaspartate. D-erythro-3-Hydroxyaspartate <=> Iminoaspartate + H2O (R13464, EC 4.2.1.184). Catalysed by (3S)-3-hydroxy-D-aspartate dehydratase: AA2016_6016, AA2016_6437.
* 3,24-Dioxocholest-4-en-26-oyl-CoA <=> 3-Oxochol-4-en-24-oyl-CoA. 3,24-Dioxocholest-4-en-26-oyl-CoA + CoA <=> 3-Oxochol-4-en-24-oyl-CoA + Propanoyl-CoA (R13467, EC 2.3.1.16). Catalysed by acetyl-CoA acyltransferase: AA2016_3648, AA2016_3676.
* 3,22-Dioxochol-4-en-24-oyl-CoA <=> 3-Oxopregnene-20-carboxyl-CoA. 3,22-Dioxochol-4-en-24-oyl-CoA + CoA <=> 3-Oxopregnene-20-carboxyl-CoA + Acetyl-CoA (R13471, EC 2.3.1.16). Catalysed by acetyl-CoA acyltransferase: AA2016_3648, AA2016_3676.
* 3-[(3aS,4S,5R,7aS)-5-Hydroxy-7a-methyl-1-oxooctahydro-1H-inden-4-yl]-3-oxopropanoyl-CoA <=> (3aS,4S,5R,7aS)-5-Hydroxy-7a-methyl-1-oxooctahydro-1H-indene-4-carboxyl-CoA + Acetyl-CoA. 3-[(3aS,4S,5R,7aS)-5-Hydroxy-7a-methyl-1-oxooctahydro-1H-inden-4-yl]-3-oxopropanoyl-CoA + CoA <=> (3aS,4S,5R,7aS)-5-Hydroxy-7a-methyl-1-oxooctahydro-1H-indene-4-carboxyl-CoA + Acetyl-CoA (R13479, EC 2.3.1.16). Catalysed by acetyl-CoA acyltransferase: AA2016_3648, AA2016_3676.
* (3aS,4S,5R,7aS)-5-Hydroxy-7a-methyl-1-oxooctahydro-1H-indene-4-carboxyl-CoA <=> (7aS)-7a-Methyl-1,5-dioxo-2,3,5,6,7,7a-hexahydro-1H-indene-4-carboxyl-CoA (R13480). Catalysed by hydroxylacyl dehydrogenase: AA2016_3633; acyl-CoA dehydrogenase: AA2016_3635.
* (3R)-2-(2-carboxyethyl)-3-methyl-6-oxocyclohex-1-ene-1-carboxyl-CoA <=> 9-Carboxy-6-methyl-3,7-dioxononanoyl-CoA. (3R)-2-(2-carboxyethyl)-3-methyl-6-oxocyclohex-1-ene-1-carboxyl-CoA + H2O <=> 9-Carboxy-6-methyl-3,7-dioxononanoyl-CoA (R13482, EC 4.1.-.-). Catalysed by COCHEA-CoA hydrolase alpha subunit: AA2016_3653; COCHEA-CoA hydrolase beta subunit: AA2016_3652.
* 9-Carboxy-6-methyl-3,7-dioxononanoyl-CoA <=> 7-Carboxy-4-methyl-5-oxoheptanoyl-CoA. 9-Carboxy-6-methyl-3,7-dioxononanoyl-CoA + CoA <=> 7-Carboxy-4-methyl-5-oxoheptanoyl-CoA + Acetyl-CoA (R13483, EC 2.3.1.16). Catalysed by acetyl-CoA acyltransferase: AA2016_3648, AA2016_3676.
* 4-Nitrobenzoate <=> 4-Hydroxylaminobenzoate. 4-Nitrobenzoate + 2 NADPH + 2 H+ <=> 4-Hydroxylaminobenzoate + 2 NADP+ + H2O (R13557, EC 1.7.1.-). Catalysed by 4-nitrobenzoate reductase: AA2016_2975.

[Other genes on the map]
* AA2016_1285: carnitine dehydratase [K01796; EC 5.1.99.4]
* AA2016_6391: Alpha-methylacyl-CoA racemase [K01796; EC 5.1.99.4]
* AA2016_6065: 5-keto-4-deoxyuronate isomerase [K01815; EC 5.3.1.17]
* AA2016_0912: ribose ABC transporter [K02431; EC 5.1.3.29]
* AA2016_4749: transporter [K02431; EC 5.1.3.29]
* AA2016_0623: hypothetical protein [K04755]
* AA2016_1168: Ferredoxin [K04755]
* AA2016_1195: 2Fe-2S ferredoxin [K04755]
* AA2016_3872: 2Fe-2S ferredoxin [K04755]
* AA2016_5379: hypothetical protein [K04755]
* AA2016_6018: ornithine cyclodeaminase [K28178; EC 1.4.1.29]
* AA2016_6439: ornithine cyclodeaminase [K28178; EC 1.4.1.29]
* AA2016_3639: Acyl-CoA dehydrogenase [K28221; EC 1.3.99.-]
* AA2016_3638: hypothetical protein [K28222; EC 1.3.99.-]
* AA2016_3674: short-chain dehydrogenase [K28225; EC 1.1.-.-]
* AA2016_3634: hypothetical protein [K28227; EC 4.1.-.-]
* AA2016_3678: acyl-CoA dehydrogenase [K28230; EC 1.3.99.-]
* AA2016_3677: hypothetical protein [K28231; EC 1.3.99.-]
* AA2016_3679: enoyl-CoA hydratase [K28232; EC 4.2.1.-]

This pathway is Microbial metabolism in diverse environments - Aminobacter aminovorans.
KEGG pathway aak01120

[Modules complete in this genome]
* Ectoine biosynthesis, aspartate => ectoine (M00033)
* Pentose phosphate pathway (Pentose phosphate cycle) (M00004)
* Pentose phosphate pathway, oxidative phase, glucose-6P => ribulose-5P (M00006)
* Pentose phosphate pathway, non-oxidative phase, fructose-6P => ribose-5P (M00007)
* Entner-Doudoroff pathway, glucose-6P => glyceraldehyde-3P + pyruvate (M00008)
* Assimilatory sulfate reduction, sulfate => H2S (M00176)
* Denitrification, nitrate => nitrogen (M00529)
* Assimilatory nitrate reduction, nitrate => ammonia (M00531)
* Phosphate acetyltransferase-acetate kinase pathway, acetyl-CoA => acetate (M00579)
* CAM (Crassulacean acid metabolism), dark (M00168)
* CAM (Crassulacean acid metabolism), light (M00169)
